Transport reactions in Homo sapiens (part 11 of 22)
Subsystem of Generic genome-scale metabolic model of Homo sapiens (QuantitativeBiology/ai-hackathon-humangem), a genome-scale metabolic model of Homo sapiens. It holds 4018 reactions and 538 genes.

- 20-CoA-20-oxo-LTB4 [cytosol] ⇌ 20-CoA-20-oxo-LTB4 [endoplasmic reticulum]. transport of 20-CoA-20-oxo-LTB4 (cytosol to endoplasmic reticulum), no gene assigned.
- 10,11-dihydro-LTB4-CoA [cytosol] → 10,11-dihydro-LTB4-CoA [mitochondria]. transport of 10,11-dihydro-LTB4-CoA (cytosol to mitochondria), no gene assigned.
- 10,11-dihydro-LTB4-CoA [cytosol] → 10,11-dihydro-LTB4-CoA [peroxisome]. transport of 10,11-dihydro-LTB4-CoA (cytosol to peroxisome), no gene assigned.
- 10,11-dihydro-LTB4-CoA [cytosol] → 10,11-dihydro-LTB4-CoA [endoplasmic reticulum]. transport of 10,11-dihydro-LTB4-CoA (cytosol to endoplasmic reticulum), no gene assigned.
- 10,11-dihydro-12-epi-LTB4 [cytosol] ⇌ 10,11-dihydro-12-epi-LTB4 [peroxisome]. transport of 10,11-dihydro-12-epi-LTB4 (cytosol to peroxisome), no gene assigned.
- 10,11-dihydro-12-epi-LTB4 [cytosol] ⇌ 10,11-dihydro-12-epi-LTB4 [mitochondria]. transport of 10,11-dihydro-12-epi-LTB4 (cytosol to mitochondria), no gene assigned.
- GDP [cytosol] ⇌ GDP [Golgi apparatus]. Transport of Guanosine-5'-Diphosphate (EC 2.1.2.10), no gene assigned.
- (S)-Glycerate [cytosol] → (S)-Glycerate [extracellular]. Secretion of L-Glycerate (EC 1.2.3.5), no gene assigned. PMID 9604805.
- (2E)-hexadecenoyl-CoA [cytosol] ⇌ (2E)-hexadecenoyl-CoA [peroxisome]. transport of trans-hexadec-2-enoyl-CoA, no gene assigned.
- (R)-mevalonate [cytosol] ⇌ (R)-mevalonate [peroxisome]. transport of (R)-mevalonate (cytosol to peroxisome), encoded by SLC16A1. PMID 17180682.
- HMG-CoA [cytosol] ⇌ HMG-CoA [peroxisome]. hydroxymethylglutaryl-CoA reversible peroxisomal transport, no gene assigned. PMID 14713247.
- 4-hydroxy-all-trans-retinoate [cytosol] ⇌ 4-hydroxy-all-trans-retinoate [nucleus]. 4-Hydroxyretinoic Acid Transport, Nuclear, no gene assigned. PMID 1503811.
- H+ [cytosol] ⇌ H+ [endoplasmic reticulum]. H Transporter, Endoplasmic Reticulum, no gene assigned.
- H+ [cytosol] ⇌ H+ [peroxisome]. H Transporter, Peroxisome, no gene assigned.
- hypoxanthine [lysosome] ⇌ hypoxanthine [cytosol]. Hypoxanthine Faciliated Transport from Lysosome, encoded by SLC29A3. PMID 12838422, 15701636, 2925670.
- hypoxanthine [cytosol] ⇌ hypoxanthine [extracellular]. transport of hypoxanthine (cytosol to extracellular), encoded by SLC29A2. PMID 12838422, 168203, 3728675, 8438778, 12006583, 14747464, 16595656, 17187757, 17279066, 6778226, 7479738, 7419607, 1260500.
- hypoxanthine [cytosol] → hypoxanthine [peroxisome]. transport of hypoxanthine (cytosol to peroxisome), encoded by PXMP2. PMID 19352492. PXMP2 forms a non-selective pore in the peroxisomal membrane; Pxmp2-/- mice keep part of this permeability (PMID:19352492)
- inosine [lysosome] ⇌ inosine [cytosol]. Transport of Inosine, Faciliated, Lysosomal, encoded by SLC29A3. PMID 12838422, 15701636, 2925670.
- adenosine [cytosol] + inosine [extracellular] ⇌ adenosine [extracellular] + inosine [cytosol]. transport of adenosine and inosine (cytosol to extracellular) (EC 2.3.1.85), no gene assigned. PMID 1550832, 8438778.
- adenosine [extracellular] + Na+ [extracellular] → adenosine [cytosol] + Na+ [cytosol]. transport of adenosine (cytosol to extracellular), encoded by SLC28A2 or SLC28A1 or SLC28A3. PMID 12856181, 10772724.
- adenosine [cytosol] ⇌ adenosine [mitochondria]. transport of adenosine (cytosol to mitochondria), encoded by SLC29A1. PMID 12838422, 12006583, 14747464, 16595656, 17187757, 17279066, 7479738.
- adenosine [cytosol] ⇌ adenosine [extracellular]. transport of adenosine (cytosol to extracellular), encoded by SLC29A1 or SLC29A4 or SLC29A2. PMID 12838422, 12006583, 14747464, 16595656, 17187757, 17279066, 7479738.
- adenosine [extracellular] + 2 Na+ [extracellular] → adenosine [cytosol] + 2 Na+ [cytosol]. transport of adenosine (cytosol to extracellular), encoded by SLC28A3. PMID 12856181.
- adenosine [cytosol] ⇌ adenosine [lysosome]. transport of adenosine (cytosol to lysosome), encoded by SLC29A3.
- adenosine [extracellular] + H+ [extracellular] ⇌ adenosine [cytosol] + H+ [cytosol]. Adenosine Transport Cnt3, encoded by SLC29A4 or SLC28A3.
- inosine [cytosol] ⇌ inosine [extracellular]. transport of inosine (cytosol to extracellular), encoded by SLC29A1 or SLC29A2. PMID 12838422, 12006583, 14747464, 16595656, 17187757, 17279066, 7479738.
- inosine [extracellular] + Na+ [extracellular] → inosine [cytosol] + Na+ [cytosol]. transport of inosine (cytosol to extracellular), encoded by SLC28A2 or SLC28A3. PMID 12856181, 10772724.
- inosine [cytosol] ⇌ inosine [mitochondria]. transport of inosine (cytosol to mitochondria), encoded by SLC29A1.
- H+ [extracellular] + inosine [extracellular] ⇌ H+ [cytosol] + inosine [cytosol]. Inosine Transport in via Proton Symport, Reversible, encoded by SLC28A3.
- inosine [extracellular] + 2 Na+ [extracellular] → inosine [cytosol] + 2 Na+ [cytosol]. transport of inosine (cytosol to extracellular), encoded by SLC28A3. PMID 12856181.
- isopentenyl-pPP [endoplasmic reticulum] ⇌ isopentenyl-pPP [cytosol]. Isopentenyl Diphosphate Transport, Endoplasmatic Reticulum (EC 5.3.3.2), no gene assigned. PMID 11111079.
- isopentenyl-pPP [cytosol] ⇌ isopentenyl-pPP [peroxisome]. transport of isopentenyl-pPP (cytosol to peroxisome), encoded by PXMP2. PMID 19352492. PXMP2 forms a non-selective pore in the peroxisomal membrane; Pxmp2-/- mice keep part of this permeability (PMID:19352492)
- lactose [Golgi apparatus] → lactose [extracellular]. Lactose Transport from Golgi to Extracellular (Via Vesicle) (EC 1.14.13.9), no gene assigned.
- 2-lysolecithin pool [extracellular] ⇌ 2-lysolecithin pool [cytosol]. Lysophosphatidylcholine Transport, no gene assigned. PMID 9430701.
- 2-lysolecithin pool [cytosol] ⇌ 2-lysolecithin pool [endoplasmic reticulum]. transport of 2-lysolecithin pool (cytosol to endoplasmic reticulum), no gene assigned.
- 1-acylglycerol-3P pool [extracellular] ⇌ 1-acylglycerol-3P pool [cytosol]. Monoacylglycerol 2 Transport (EC 1.2.1.5), no gene assigned. PMID 10344773.
- Na+ [extracellular] ⇌ Na+ [cytosol]. Sodium Transport (Uniport), encoded by SCN1A or SCN2A or SCN3A or SCN4A or SCN5A or SCN7A or SCN8A or SCN9A or SCN10A or SCN11A or HCN1 or HCN4 or TPCN1 or TPCN2 or NALCN or (SCNN1A and SCNN1B and SCNN1G) or SCNN1D. PMID 10893432, 11024018, 11034615, 12679487, 12748858, 1372904, 15546855, 2490366, 7537337, 7789985, 8063771, 8559252, 8806637, 9341168, 22573384, 26772908.
- Na+ [cytosol] + NH4+ [extracellular] ⇌ Na+ [extracellular] + NH4+ [cytosol]. Sodium/Ammonium Proton Antiporter, encoded by SLC9A3 or SLC9A1 or SLC9A2. PMID 10444453, 12845533, 2536298, 2581505, 7631746, 8199403, 8595899.
- H+ [extracellular] + NH4+ [cytosol] ⇌ H+ [cytosol] + NH4+ [extracellular]. Transport of Ammonium ion via Proton Antiport (EC 2.7.4.6), encoded by RHAG or RHBG. PMID 10444453, 11024028, 12920597, 1417776, 14966114, 15284342, 8595899.
- NH4+ [cytosol] ⇌ NH4+ [nucleus]. Transport of Ammonium ion, Nuclear, no gene assigned.
- NH4+ [cytosol] ⇌ NH4+ [peroxisome]. Transport of Ammonium ion, Peroxisomal (EC 2.7.4.6), no gene assigned.
- octanoyl-CoA [cytosol] ⇌ octanoyl-CoA [peroxisome]. Fatty Acid Intracellular Transport, no gene assigned.
- 4-oxo-all-trans-retinoate [cytosol] ⇌ 4-oxo-all-trans-retinoate [nucleus]. 4-Oxo-Retinoic Acid Transport, Nuclear, no gene assigned. PMID 1503811.
- 4-oxo-13-cis-retinoate [cytosol] ⇌ 4-oxo-13-cis-retinoate [nucleus]. 13-Cis-4-Oxo-Retinoic Acid Transport, Nuclear, no gene assigned. PMID 1503811.
- oxalate [peroxisome] → oxalate [cytosol]. Oxalate Transport Out of Peroxisome (EC 4.1.1.23), encoded by PXMP2. PMID 15240345, 19352492. PXMP2 forms a non-selective pore in the peroxisomal membrane; Pxmp2-/- mice keep part of this permeability (PMID:19352492)
- HMG-CoA [cytosol] ⇌ HMG-CoA [mitochondria]. transport of HMG-CoA (cytosol to mitochondria), no gene assigned.
- phosphatidate-LD-TAG pool [cytosol] ⇌ phosphatidate-LD-TAG pool [endoplasmic reticulum]. Phosphatidate Scramblase, no gene assigned. PMID 10856717.
- phosphatidate-LD-TAG pool [cytosol] ⇌ phosphatidate-LD-TAG pool [Golgi apparatus]. Phosphatidate Scramblase, no gene assigned. PMID 10856717.
- phosphatidate-LD-TAG pool [cytosol] ⇌ phosphatidate-LD-TAG pool [nucleus]. transport of phosphatidate-LD-TAG pool (cytosol to nucleus), no gene assigned. PMID 29937227, 32530796. Lipid with no transporter: the outer nuclear membrane is continuous with the ER and joins the inner nuclear membrane at the nuclear pores, so the lipid reaches the nuclear envelope and inner nuclear membrane by lateral diffusion in this continuous membrane (PMID:29937227, PMID:32530796).
- ATP [cytosol] + H2O [cytosol] + PC-LD pool [mitochondria] → ADP [cytosol] + H+ [cytosol] + PC-LD pool [cytosol] + Pi [cytosol]. Phosphatidylcholine Flippase (EC 7.6.2.1), encoded by ATP10A. PMID 10856717, 11353404.
- PC-LD pool [cytosol] ⇌ PC-LD pool [endoplasmic reticulum]. transport of PC-LD pool (cytosol to endoplasmic reticulum), encoded by PCTP.
- ATP [cytosol] + H2O [cytosol] + PC-LD pool [cytosol] → ADP [cytosol] + H+ [cytosol] + PC-LD pool [extracellular] + Pi [cytosol]. transport of PC-LD pool (cytosol to extracellular), encoded by ABCB4 or ABCA1. PMID 16858612.
- PC-LD pool [cytosol] ⇌ PC-LD pool [Golgi apparatus]. transport of PC-LD pool (cytosol to Golgi apparatus), no gene assigned.
- PC-LD pool [cytosol] → PC-LD pool [extracellular]. Transport of Phosphatidylcholine, no gene assigned. https://books.google.se/books/about/Advanced_Nutrition_and_Human_Metabolism.html?id=6CBrPX8oIX8C Sareen S. Gropper, jack L. Smith, James L. Groff (2009) Wadaworth cengage learning, Advanced nutrition and human metabolism, 5th edition, page 142-148.
- PC-LD pool [cytosol] ⇌ PC-LD pool [nucleus]. transport of PC-LD pool (cytosol to nucleus), no gene assigned. PMID 29937227, 32530796. Lipid with no transporter: the outer nuclear membrane is continuous with the ER and joins the inner nuclear membrane at the nuclear pores, so the lipid reaches the nuclear envelope and inner nuclear membrane by lateral diffusion in this continuous membrane (PMID:29937227, PMID:32530796).
- 5beta-cholestan-3alpha,7alpha,12alpha-triol [cytosol] ⇌ 5beta-cholestan-3alpha,7alpha,12alpha-triol [mitochondria]. transport of 5beta-cholestan-3alpha,7alpha,12alpha... (cytosol to mitochondria), no gene assigned. PMID 12543708.
- (3S)-phytanic acid [extracellular] ⇌ (3S)-phytanic acid [cytosol]. Fatty Acid Transport via Diffusion (EC 1.14.99.1), no gene assigned.
- 3alpha,7alpha,12alpha-trihydroxy-5beta-cholestanate [cytosol] ⇌ 3alpha,7alpha,12alpha-trihydroxy-5beta-cholestanate [endoplasmic reticulum]. transport of 3alpha,7alpha,12alpha... (cytosol to endoplasmic reticulum) (EC 6.2.1.7), encoded by SLC27A5 or SLC27A2. PMID 12543708.
- 3alpha,7alpha,12alpha-trihydroxy-5beta-cholestanate [cytosol] ⇌ 3alpha,7alpha,12alpha-trihydroxy-5beta-cholestanate [mitochondria]. 3alpha,7alpha-Dihydroxy-5beta-cholestanate:CoA ligase (AMP-forming) (EC 6.2.1.7), encoded by SLC27A5 or SLC27A2. PMID 12543708.
- 3alpha,7alpha,12alpha-trihydroxy-5beta-cholestanate [mitochondria] ⇌ 3alpha,7alpha,12alpha-trihydroxy-5beta-cholestanate [peroxisome]. Lipid, Flip-Flop Intracellular Transport (EC 2.3.1.21), no gene assigned. PMID 12840657.
- 3alpha,7alpha,12alpha-trihydroxy-5beta-cholestanate [cytosol] ⇌ 3alpha,7alpha,12alpha-trihydroxy-5beta-cholestanate [peroxisome]. transport of 3alpha,7alpha,12alpha-trihydroxy-5beta... (cytosol to peroxisome), no gene assigned.
- Pi [endoplasmic reticulum] ⇌ Pi [cytosol]. Phosphate Transport, Endoplasmic Reticulum, encoded by SLC37A4. PMID 11879177.
- 3alpha,7alpha,12alpha-trihydroxy-5beta-cholestanate [cytosol] + ATP [cytosol] + H2O [cytosol] → 3alpha,7alpha,12alpha-trihydroxy-5beta-cholestanate [peroxisome] + ADP [cytosol] + H+ [cytosol] + Pi [cytosol]. transport of 3alpha,7alpha,12alpha-trihydroxy-5beta... (cytosol to peroxisome), encoded by ABCD3. PMID 17173541.
- Pi [cytosol] ⇌ Pi [peroxisome]. Phosphate Transporter, Peroxisome (EC 2.4.1.198), encoded by PXMP2. PMID 19352492. PXMP2 forms a non-selective pore in the peroxisomal membrane; Pxmp2-/- mice keep part of this permeability (PMID:19352492)
- 25(R)THCA-CoA [cytosol] ⇌ 25(R)THCA-CoA [peroxisome]. transport of 25(R)THCA-CoA (cytosol to peroxisome) (EC 1.14.14.139), encoded by CYP8B1. PMID 12543708.
- 25(R)THCA-CoA [cytosol] ⇌ 25(R)THCA-CoA [endoplasmic reticulum]. transport of 25(R)THCA-CoA (cytosol to endoplasmic reticulum) (EC 1.14.14.139), encoded by CYP8B1. PMID 12543708.
- 25(R)THCA-CoA [endoplasmic reticulum] + ATP [endoplasmic reticulum] + H2O [endoplasmic reticulum] → 25(R)THCA-CoA [peroxisome] + ADP [endoplasmic reticulum] + H+ [endoplasmic reticulum] + Pi [endoplasmic reticulum]. Postulated Transport Reaction, no gene assigned. PMID 12543708, 17034878.
- 2(S)-pristanal [peroxisome] ⇌ 2(S)-pristanal [cytosol]. Transport of Pristanal, Peroxisomal, no gene assigned.
- (2S)-pristanic acid [peroxisome] ⇌ (2S)-pristanic acid [cytosol]. Transport of Pristanic Acid, Peroxisomal (EC 1.13.11.27), no gene assigned.
- ATP [cytosol] + H2O [cytosol] + (2S)-pristanic acid [cytosol] → ADP [cytosol] + H+ [cytosol] + Pi [cytosol] + (2S)-pristanic acid [extracellular]. Transport (ATP-Dependent) into Extracellular Space, no gene assigned. PMID 9831619, 5555776, 23104810.
- cholate [peroxisome] → cholate [cytosol]. transport of cholate (cytosol to peroxisome) (EC 6.2.1.7), encoded by SLC27A5. PMID 12543708.
- 5beta-cholestane-3alpha,7alpha-diol [cytosol] ⇌ 5beta-cholestane-3alpha,7alpha-diol [mitochondria]. transport of 5beta-cholestane-3alpha,7alpha-diol (cytosol to mitochondria), no gene assigned. PMID 12543708.
- pyridoxamine-phosphate [cytosol] ⇌ pyridoxamine-phosphate [mitochondria]. Pyridoxamine 5'-Phosphate Transport via Diffusion, Mitochondrial, no gene assigned. PMID 6263901, 7174673.
- pyridoxal-phosphate [cytosol] ⇌ pyridoxal-phosphate [mitochondria]. Pyridoxal 5'-Phosphate Transport via Diffusion, Mitochondrial, no gene assigned. PMID 6263901, 7174673.
- 13-cis-retinoate [cytosol] ⇌ 13-cis-retinoate [nucleus]. 13-Cis-Retinoic Acid Transport, Nuclear (EC 2.4.2.2), no gene assigned. PMID 1503811.
- 3alpha,7alpha-dihydroxy-5beta-cholestanate [cytosol] ⇌ 3alpha,7alpha-dihydroxy-5beta-cholestanate [mitochondria]. transport of 3alpha,7alpha-dihydroxy-5beta-cholestanate (cytosol to mitochondria) (EC 2.3.1.176, 2.3.1.16), encoded by ACAA1 or HADHB or MYO5B or ACAA2. PMID 12543708.
- 3alpha,7alpha-dihydroxy-5beta-cholestanate [mitochondria] ⇌ 3alpha,7alpha-dihydroxy-5beta-cholestanate [peroxisome]. Lipid, Flip-Flop Intracellular Transport (EC 4.1.1.34), no gene assigned. PMID 12840657.
- 3alpha,7alpha-dihydroxy-5beta-cholestanate [cytosol] ⇌ 3alpha,7alpha-dihydroxy-5beta-cholestanate [endoplasmic reticulum]. transport of 3alpha,7alpha-dihydroxy-5beta-cholestanate (cytosol to endoplasmic reticulum), no gene assigned. PMID 12543708.
- 3alpha,7alpha-dihydroxy-5beta-cholestanate [cytosol] + ATP [cytosol] + H2O [cytosol] → 3alpha,7alpha-dihydroxy-5beta-cholestanate [peroxisome] + ADP [cytosol] + H+ [cytosol] + Pi [cytosol]. transport of 3alpha,7alpha-dihydroxy-5beta-cholestanate (cytosol to peroxisome), encoded by ABCD3. PMID 17173541.
- retinyl-ester [cytosol] → retinyl-ester [extracellular]. Fatty Acid Retinol Efflux, no gene assigned. PMID 1503811.
- 25(R)DHCA-CoA [cytosol] ⇌ 25(R)DHCA-CoA [peroxisome]. transport of 25(R)DHCA-CoA (cytosol to peroxisome), no gene assigned. PMID 12543708.
- 25(R)DHCA-CoA [endoplasmic reticulum] + 2 ATP [endoplasmic reticulum] + 2 H2O [endoplasmic reticulum] → 25(R)DHCA-CoA [peroxisome] + 2 ADP [endoplasmic reticulum] + 2 H+ [endoplasmic reticulum] + 2 Pi [endoplasmic reticulum]. transport of 25(R)DHCA-CoA (endoplasmic reticulum to peroxisome), no gene assigned. PMID 12543708, 17034878.
- fatty acid 9-cis-retinol [cytosol] → fatty acid 9-cis-retinol [extracellular]. Fatty Acid Retinol Efflux (9-Cis), no gene assigned. PMID 1503811.
- Protein-Linked Serine Or Threonine Residue (O-Glycosylation Site) [Golgi apparatus] ⇌ Protein-Linked Serine Or Threonine Residue (O-Glycosylation Site) [lysosome]. Ser/Thr Transport (from Golgi to Lysosome), no gene assigned. PMID 10811962, 11161786.
- chenodeoxycholoyl-CoA [cytosol] ⇌ chenodeoxycholoyl-CoA [peroxisome]. transport of chenodeoxycholoyl-CoA (cytosol to peroxisome), no gene assigned. PMID 10884298, 6469982.
- chenodeoxycholoyl-CoA [cytosol] ⇌ chenodeoxycholoyl-CoA [endoplasmic reticulum]. transport of chenodeoxycholoyl-CoA (cytosol to endoplasmic reticulum), no gene assigned. PMID 10884298, 6469982.
- taurochenodeoxycholate [extracellular] ⇌ taurochenodeoxycholate [cytosol]. Bile Acid Intracellular Transport (EC 4.2.1.17), no gene assigned.
- taurochenodeoxycholate [peroxisome] ⇌ taurochenodeoxycholate [cytosol]. Bile Acid Intracellular Transport, no gene assigned.
- 5beta-cholestan-3alpha,7alpha,12alpha,24(S)-tetrol [cytosol] → 5beta-cholestan-3alpha,7alpha,12alpha,24(S)-tetrol [mitochondria]. transport of 5beta-cholestan-3alpha,7alpha,12alpha,24... (cytosol to mitochondria), no gene assigned. PMID 12543708.
- 5beta-cholestan-3alpha,7alpha,24(S)-triol [cytosol] → 5beta-cholestan-3alpha,7alpha,24(S)-triol [mitochondria]. transport of 5beta-cholestan-3alpha,7alpha,24(S)-triol (cytosol to mitochondria), no gene assigned. PMID 12543708.
- tetraHCA [mitochondria] → tetraHCA [cytosol]. transport of tetraHCA (cytosol to mitochondria), no gene assigned. PMID 12543708.
- 3,7,24THCA [mitochondria] → 3,7,24THCA [cytosol]. transport of 3,7,24THCA (cytosol to mitochondria), no gene assigned. PMID 12543708.
- 25(R)TetraHCA-CoA [cytosol] → 25(R)TetraHCA-CoA [peroxisome]. transport of 25(R)TetraHCA-CoA (cytosol to peroxisome), no gene assigned. PMID 12543708.
- 3,7,24THCA-CoA [cytosol] → 3,7,24THCA-CoA [peroxisome]. transport of 3,7,24THCA-CoA (cytosol to peroxisome), no gene assigned. PMID 12543708.
- 26-hydroxycholesterol [cytosol] ⇌ 26-hydroxycholesterol [mitochondria]. transport of 27-hydroxycholesterol (cytosol to mitochondria), no gene assigned.
- 26-hydroxycholesterol [endoplasmic reticulum] ⇌ 26-hydroxycholesterol [mitochondria]. 27 Hydroxy Cholesterol Transport, no gene assigned.
- 5beta-cholestane-3alpha,7alpha,12alpha,26-tetrol [cytosol] ⇌ 5beta-cholestane-3alpha,7alpha,12alpha,26-tetrol [mitochondria]. transport of 5beta-cholestane-3alpha,7alpha,12alpha,2... (cytosol to mitochondria), no gene assigned. PMID 12543708.
- 5beta-cholestane-3alpha,7alpha,26-triol [cytosol] → 5beta-cholestane-3alpha,7alpha,26-triol [mitochondria]. transport of 5beta-cholestane-3alpha,7alpha,26-triol (cytosol to mitochondria), no gene assigned. PMID 12543708.
- 3 H2O [extracellular] + thiamin-PPP [cytosol] → 3 H2O [cytosol] + thiamin-PPP [extracellular]. Thiamine Triphosphate Transport in via Anion Antiport, encoded by SLC19A1. PMID 10542220, 14770311.
- (5Z,8Z,11Z,14Z,17Z)-eicosapentaenoyl-CoA [cytosol] ⇌ (5Z,8Z,11Z,14Z,17Z)-eicosapentaenoyl-CoA [peroxisome]. Fatty Acid Intracellular Transport, no gene assigned.
- 5beta-cholestan-3alpha,7alpha,12alpha-triol [cytosol] ⇌ 5beta-cholestan-3alpha,7alpha,12alpha-triol [endoplasmic reticulum]. transport of 5beta-cholestan-3alpha,7alpha,1... (cytosol to endoplasmic reticulum), no gene assigned.
- 5beta-cholestane-3alpha,7alpha-diol [cytosol] ⇌ 5beta-cholestane-3alpha,7alpha-diol [endoplasmic reticulum]. Lipid, Flip-Flop Intracellular Transport, no gene assigned. PMID 12840657.
- 7alpha,12alpha-dihydroxycholest-4-en-3-one [mitochondria] ⇌ 7alpha,12alpha-dihydroxycholest-4-en-3-one [endoplasmic reticulum]. Lipid, Flip-Flop Intracellular Transport, no gene assigned. PMID 12840657.
- 7alpha,12alpha-dihydroxycholest-4-en-3-one [endoplasmic reticulum] + ATP [endoplasmic reticulum] + H2O [endoplasmic reticulum] → 7alpha,12alpha-dihydroxycholest-4-en-3-one [cytosol] + ADP [endoplasmic reticulum] + H+ [endoplasmic reticulum] + Pi [endoplasmic reticulum]. transport of 7alpha,12alpha-dihydroxycholest-4-en-3-one (cytosol to endoplasmic reticulum), no gene assigned. PMID 12543708.
- 7alpha,12alpha-dihydroxycholest-4-en-3-one [cytosol] ⇌ 7alpha,12alpha-dihydroxycholest-4-en-3-one [endoplasmic reticulum]. transport of 7alpha,12alpha-dihydroxycholest-4-en-3-one (cytosol to endoplasmic reticulum), no gene assigned. PMID 12543708.
- 7alpha,12alpha-dihydroxycholest-4-en-3-one [cytosol] + ATP [cytosol] + H2O [cytosol] → 7alpha,12alpha-dihydroxycholest-4-en-3-one [extracellular] + ADP [cytosol] + H+ [cytosol] + Pi [cytosol]. Transport of 7Alpha, 12Alpha-Dihydroxycholest-4-En-3-One, Active Transport, encoded by ABCB11 or ABCC3 or ABCC11. PMID 19498215.
- cholesterol-ester pool [extracellular] ⇌ cholesterol-ester pool [cytosol]. Cholesterol Ester Transporter, no gene assigned. PMID 12840657.
- Cholesterol Ester [extracellular] ⇌ Cholesterol Ester [cytosol]. Cholesterol Ester Transporter, no gene assigned. PMID 12840657.
- cholest-5-ene-3beta,7alpha,24(S)-triol [endoplasmic reticulum] ⇌ cholest-5-ene-3beta,7alpha,24(S)-triol [cytosol]. 24 Trihydroxy Cholesterol Transport (EC 6.2.1.7), no gene assigned.
- cholest-5-ene-3beta,7alpha,24(S)-triol [cytosol] ⇌ cholest-5-ene-3beta,7alpha,24(S)-triol [extracellular]. 24 Trihydroxy Cholesterol Transport (EC 6.2.1.7), no gene assigned.
- cholest-5-ene-3beta,7alpha,25-triol [endoplasmic reticulum] ⇌ cholest-5-ene-3beta,7alpha,25-triol [cytosol]. 25 Trihydroxy Cholesterol Transport (EC 6.2.1.7), no gene assigned.
- cholest-5-ene-3beta,7alpha,25-triol [cytosol] ⇌ cholest-5-ene-3beta,7alpha,25-triol [extracellular]. 25 Trihydroxy Cholesterol Transport (EC 6.2.1.7), no gene assigned.
- chenodiol [cytosol] ⇌ chenodiol [endoplasmic reticulum]. transport of chenodiol (cytosol to endoplasmic reticulum), no gene assigned. PMID 15975683.
- Na+ [extracellular] + taurocholate [extracellular] → Na+ [cytosol] + taurocholate [cytosol]. transport of taurocholate (cytosol to extracellular), encoded by SLC10A1. PMID 6469982.
- cholest-5-ene-3beta,7alpha,27-triol [endoplasmic reticulum] ⇌ cholest-5-ene-3beta,7alpha,27-triol [cytosol]. 27 Trihydroxy Cholesterol Transport, no gene assigned.
- cholest-5-ene-3beta,7alpha,27-triol [cytosol] ⇌ cholest-5-ene-3beta,7alpha,27-triol [extracellular]. 27 Trihydroxy Cholesterol Transport, no gene assigned.
- cholesterol-STAR [cytosol] ⇌ cholesterol-STAR [mitochondria]. transport of cholesterol-STAR (cytosol to mitochondria), no gene assigned.
- isocaproic-aldehyde [mitochondria] → isocaproic-aldehyde [cytosol]. transport of isocaproic-aldehyde (cytosol to mitochondria), no gene assigned.
- isocaproic-aldehyde [cytosol] ⇌ isocaproic-aldehyde [endoplasmic reticulum]. 4-Methylpentanal Transport, Endoplasmatic Reticulum, no gene assigned. PMID 8428987.
- isocaproic-aldehyde [cytosol] ⇌ isocaproic-aldehyde [extracellular]. transport of isocaproic-aldehyde (cytosol to extracellular), no gene assigned.
- pregnenolone [cytosol] ⇌ pregnenolone [mitochondria]. transport of pregnenolone (cytosol to mitochondria), no gene assigned.
- pregnenolone [cytosol] ⇌ pregnenolone [endoplasmic reticulum]. transport of pregnenolone (cytosol to endoplasmic reticulum), no gene assigned.
- 11-deoxycortisol [cytosol] → 11-deoxycortisol [mitochondria]. transport of 11-deoxycortisol (cytosol to mitochondria), no gene assigned. PMID 15583024.
- cortisol [cytosol] ⇌ cortisol [mitochondria]. transport of cortisol (cytosol to mitochondria), no gene assigned.
- cortisol [cytosol] ⇌ cortisol [endoplasmic reticulum]. transport of cortisol (cytosol to endoplasmic reticulum), no gene assigned.
- 11-deoxycorticosterone [cytosol] → 11-deoxycorticosterone [mitochondria]. transport of 11-deoxycorticosterone (cytosol to mitochondria), no gene assigned. PMID 15583024.
- aldosterone [mitochondria] → aldosterone [cytosol]. transport of aldosterone (cytosol to mitochondria), no gene assigned.
- aldosterone [cytosol] ⇌ aldosterone [extracellular]. transport of aldosterone (cytosol to extracellular), no gene assigned.
- estrone [cytosol] ⇌ estrone [endoplasmic reticulum]. transport of estrone (cytosol to endoplasmic reticulum), no gene assigned.
- estrone [cytosol] ⇌ estrone [lysosome]. transport of estrone (cytosol to lysosome), no gene assigned.
- estrone-2,3-quinone [cytosol] ⇌ estrone-2,3-quinone [mitochondria]. transport of estrone-2,3-quinone (cytosol to mitochondria), no gene assigned.
- estrone-2,3-quinone [cytosol] ⇌ estrone-2,3-quinone [endoplasmic reticulum]. transport of estrone-2,3-quinone (cytosol to endoplasmic reticulum), no gene assigned.
- estrone-2,3-quinone [cytosol] ⇌ estrone-2,3-quinone [peroxisome]. transport of estrone-2,3-quinone (cytosol to peroxisome), no gene assigned.
- estrone-3,4-quinone [cytosol] ⇌ estrone-3,4-quinone [mitochondria]. transport of estrone-3,4-quinone (cytosol to mitochondria), no gene assigned.
- estrone-3,4-quinone [cytosol] ⇌ estrone-3,4-quinone [endoplasmic reticulum]. transport of estrone-3,4-quinone (cytosol to endoplasmic reticulum), no gene assigned.
- estrone-3,4-quinone [cytosol] ⇌ estrone-3,4-quinone [peroxisome]. transport of estrone-3,4-quinone (cytosol to peroxisome), no gene assigned.
- 4-hydroxy-17beta-estradiol [cytosol] ⇌ 4-hydroxy-17beta-estradiol [lysosome]. transport of 4-hydroxy-17beta-estradiol (cytosol to lysosome), no gene assigned.
- 17beta-estradiol-3,4-semiquinone [cytosol] ⇌ 17beta-estradiol-3,4-semiquinone [lysosome]. transport of 17beta-estradiol-3,4-semiquinone (cytosol to lysosome), no gene assigned.
- 17beta-estradiol-3,4-quinone [cytosol] ⇌ 17beta-estradiol-3,4-quinone [endoplasmic reticulum]. transport of 17beta-estradiol-3,4-quinone (cytosol to endoplasmic reticulum), no gene assigned.
- 17beta-estradiol-3,4-quinone [cytosol] ⇌ 17beta-estradiol-3,4-quinone [peroxisome]. transport of 17beta-estradiol-3,4-quinone (cytosol to peroxisome), no gene assigned.
- 17beta-estradiol-3,4-quinone [cytosol] + H+ [inner mitochondria] → 17beta-estradiol-3,4-quinone [mitochondria] + H+ [mitochondria]. transport of 17beta-estradiol-3,4-quinone (cytosol to mitochondria), no gene assigned.
- 17beta-estradiol-2,3-semiquinone [cytosol] ⇌ 17beta-estradiol-2,3-semiquinone [lysosome]. transport of 17beta-estradiol-2,3-semiquinone (cytosol to lysosome), no gene assigned.
- 17beta-estradiol-2,3-quinone [cytosol] ⇌ 17beta-estradiol-2,3-quinone [endoplasmic reticulum]. transport of 17beta-estradiol-2,3-quinone (cytosol to endoplasmic reticulum), no gene assigned.
- 17beta-estradiol-2,3-quinone [cytosol] ⇌ 17beta-estradiol-2,3-quinone [peroxisome]. transport of 17beta-estradiol-2,3-quinone (cytosol to peroxisome), no gene assigned.
- 17beta-estradiol-2,3-quinone [cytosol] ⇌ 17beta-estradiol-2,3-quinone [mitochondria]. transport of 17beta-estradiol-2,3-quinone (cytosol to mitochondria), no gene assigned.
- acetone [mitochondria] ⇌ acetone [cytosol]. transport of acetone (mitochondria to cytosol), no gene assigned.
- acetone [extracellular] ⇌ acetone [cytosol]. transport of acetone (cytosol to extracellular), no gene assigned.
- arachidonate [lysosome] → arachidonate [endoplasmic reticulum]. Transport Reaction, no gene assigned. PMID 11023036, 12739169, 12856180, 12883891, 1554704, 18021224, 4553030, 793184, 8725559, 8781017.
- palmitate [lysosome] → palmitate [endoplasmic reticulum]. Transport Reaction, no gene assigned. PMID 11023036, 12739169, 12856180, 12883891, 1554704, 18021224, 4553030, 793184, 8725559, 8781017.
- stearidonic acid [lysosome] → stearidonic acid [endoplasmic reticulum]. transport of stearidonic acid (lysosome to endoplasmic reticulum), encoded by SLC27A5. PMID 11023036, 12739169, 12856180, 12883891, 1554704, 18021224, 4553030, 793184, 8725559, 8781017.
- linoleate [lysosome] → linoleate [endoplasmic reticulum]. Vesicular Transport, no gene assigned. PMID 11023036, 12739169, 12856180, 12883891, 1554704, 18021224, 4553030, 793184, 8725559, 8781017.
- lanosterol [endoplasmic reticulum] → lanosterol [peroxisome]. Postulated Transport Reaction, no gene assigned. PMID 11023036, 12739169, 12856180, 12883891, 1554704, 18021224, 4553030, 793184, 8725559, 8781017.
- choloyl-CoA [endoplasmic reticulum] ⇌ choloyl-CoA [cytosol]. Postulated Transport Reaction, no gene assigned. PMID 10884298, 6469982.
- 3alpha,7alpha-dihydroxy-5beta-cholest-24-enoyl-CoA [mitochondria] ⇌ 3alpha,7alpha-dihydroxy-5beta-cholest-24-enoyl-CoA [cytosol]. Postulated Transport Reaction, no gene assigned. PMID 10884298, 6469982.
- gamma-linolenate [lysosome] → gamma-linolenate [endoplasmic reticulum]. Vesicular Transport (EC 3.1.1.13), no gene assigned. PMID 11023036, 12739169, 12856180, 12883891, 1554704, 18021224, 4553030, 793184, 8725559, 8781017.
- oleate [lysosome] → oleate [endoplasmic reticulum]. Vesicular Transport (EC 3.1.1.13), no gene assigned. PMID 11023036, 12739169, 12856180, 12883891, 1554704, 18021224, 4553030, 793184, 8725559, 8781017.
- palmitolate [lysosome] → palmitolate [endoplasmic reticulum]. Vesicular Transport (EC 3.1.1.13), no gene assigned. PMID 11023036, 12739169, 12856180, 12883891, 1554704, 18021224, 4553030, 793184, 8725559, 8781017.
- linolenate [lysosome] → linolenate [endoplasmic reticulum]. Vesicular Transport, no gene assigned. PMID 11023036, 12739169, 12856180, 12883891, 1554704, 18021224, 4553030, 793184, 8725559, 8781017.
- dihomo-gamma-linolenate [lysosome] → dihomo-gamma-linolenate [endoplasmic reticulum]. Vesicular Transport, no gene assigned. PMID 11023036, 12739169, 12856180, 12883891, 1554704, 18021224, 4553030, 793184, 8725559, 8781017.
- formaldehyde [extracellular] ⇌ formaldehyde [cytosol]. transport of formaldehyde (cytosol to extracellular), no gene assigned.
- formaldehyde [cytosol] ⇌ formaldehyde [peroxisome]. transport of formaldehyde (cytosol to peroxisome), no gene assigned.
- formaldehyde [cytosol] ⇌ formaldehyde [lysosome]. transport of formaldehyde (cytosol to lysosome), no gene assigned.
- formaldehyde [cytosol] ⇌ formaldehyde [mitochondria]. transport of formaldehyde (cytosol to mitochondria), no gene assigned.
- Pi [cytosol] → Pi [extracellular]. Facilitated Diffusion (EC 4.2.1.1), encoded by XPR1. PMID 10938543, 11493685, 12713833, 12747791, 14640555, 17259996, 17504134, 17826101, 7011879, 7672338.
- thioredoxin [cytosol] → thioredoxin [mitochondria]. Active Transport (EC 3.4.19.9), no gene assigned. PMID 12930836, 16288981, 911815.
- palmitoleoyl-CoA [cytosol] ⇌ palmitoleoyl-CoA [mitochondria]. Postulated Transport Reaction (EC 2.3.1.86), no gene assigned.
- GSH [cytosol] → GSH [extracellular]. Utilized Transport (EC 1.8.1.9), no gene assigned. PMID 15845416.
- ATP [cytosol] + H2O [cytosol] + Gm4-Pool [cytosol] → ADP [cytosol] + H+ [cytosol] + Pi [cytosol] + Gm4-Pool [extracellular]. ATP-Binding Cassette (ABC) Tcdb:3.A.1.211.1 (EC 1.3.1.27), encoded by ABCA1. PMID 16858612.
- (6Z,9Z,12Z,15Z,18Z)-tetracosapentaenoyl-CoA [cytosol] ⇌ (6Z,9Z,12Z,15Z,18Z)-tetracosapentaenoyl-CoA [peroxisome]. transport of (6Z,9Z,12Z,15Z,18Z)-tetracosapentaenoyl-CoA (cytosol to peroxisome), encoded by ABCD1.
- (4Z,7Z,10Z,13Z,16Z)-docosapentaenoyl-CoA [cytosol] ⇌ (4Z,7Z,10Z,13Z,16Z)-docosapentaenoyl-CoA [peroxisome]. transport of (4Z,7Z,10Z,13Z,16Z)-docosapentaenoyl-CoA (cytosol to peroxisome), no gene assigned.
- gamma-linolenoyl-CoA [cytosol] ⇌ gamma-linolenoyl-CoA [endoplasmic reticulum]. Utilized Transport, no gene assigned. PMID 10049700, 10574970, 11389679, 11557028, 11564694, 12824232, 12930836, 14574404, 16288981, 911815.
- dihomo-gamma-linolenoyl-CoA [cytosol] ⇌ dihomo-gamma-linolenoyl-CoA [endoplasmic reticulum]. Utilized Transport, no gene assigned. PMID 10049700, 10574970, 11389679, 11557028, 11564694, 12824232, 12930836, 14574404, 16288981, 911815.
- (6Z,9Z,12Z,15Z,18Z,21Z)-tetracosahexaenoyl-CoA [cytosol] ⇌ (6Z,9Z,12Z,15Z,18Z,21Z)-tetracosahexaenoyl-CoA [peroxisome]. transport of (6Z,9Z,12Z,15Z,18Z,21Z)... (cytosol to peroxisome), encoded by ABCD1.
- (4Z,7Z,10Z,13Z,16Z,19Z)-docosahexaenoyl-CoA [cytosol] ⇌ (4Z,7Z,10Z,13Z,16Z,19Z)-docosahexaenoyl-CoA [peroxisome]. transport of (4Z,7Z,10Z,13Z,16Z,19Z)-docosahexaenoyl-CoA (cytosol to peroxisome), no gene assigned.
- 5-oxo-EPE [cytosol] ⇌ 5-oxo-EPE [peroxisome]. transport of 5-oxo-EPE (cytosol to peroxisome), no gene assigned.
- leukotriene B5 [cytosol] ⇌ leukotriene B5 [endoplasmic reticulum]. transport of leukotriene B5 (cytosol to endoplasmic reticulum), no gene assigned.
- ATP [cytosol] + H2O [cytosol] + propanoyl-CoA [cytosol] → ADP [cytosol] + H+ [cytosol] + Pi [cytosol] + propanoyl-CoA [peroxisome]. transport of propanoyl-CoA (cytosol to peroxisome), encoded by IDH3G or PDZD4 or ABCD1 or BCAP31. PMID 18619829.
- propanoyl-CoA [cytosol] ⇌ propanoyl-CoA [peroxisome]. transport of propanoyl-CoA (cytosol to peroxisome), no gene assigned.
- (13Z)-eicosenoyl-CoA [cytosol] + ATP [cytosol] + H2O [cytosol] → (13Z)-eicosenoyl-CoA [peroxisome] + ADP [cytosol] + H+ [cytosol] + Pi [cytosol]. transport of (13Z)-eicosenoyl-CoA (cytosol to peroxisome), encoded by IDH3G or PDZD4 or ABCD1 or PNCK or BCAP31. PMID 18619829.
- tricosanoyl-CoA [cytosol] ⇌ tricosanoyl-CoA [peroxisome]. transport of tricosanoyl-CoA (cytosol to peroxisome), encoded by ABCD1.
- (15Z)-tetracosenoyl-CoA [cytosol] → (15Z)-tetracosenoyl-CoA [peroxisome]. transport of (15Z)-tetracosenoyl-CoA (cytosol to peroxisome), encoded by ABCD1.
- 12,15,18,21-tetracosatetraenoyl-CoA [cytosol] ⇌ 12,15,18,21-tetracosatetraenoyl-CoA [peroxisome]. transport of 12,15,18,21-tetracosatetraenoyl-CoA (cytosol to peroxisome), encoded by ABCD1.
- hexacosanoyl-CoA [cytosol] ⇌ hexacosanoyl-CoA [peroxisome]. transport of hexacosanoyl-CoA (cytosol to peroxisome), encoded by ABCD1. PMID 18757502.
- hexacosenoyl-CoA [cytosol] → hexacosenoyl-CoA [peroxisome]. transport of hexacosenoyl-CoA (cytosol to peroxisome), encoded by ABCD1.
- (9Z,12Z,15Z,18Z,21Z)-tetracosapentaenoyl-CoA [cytosol] ⇌ (9Z,12Z,15Z,18Z,21Z)-tetracosapentaenoyl-CoA [peroxisome]. transport of (9Z,12Z,15Z,18Z,21Z)... (cytosol to peroxisome), encoded by ABCD1.
- (9Z,12Z,15Z,18Z)-tetracosatetraenoyl-CoA [cytosol] ⇌ (9Z,12Z,15Z,18Z)-tetracosatetraenoyl-CoA [peroxisome]. transport of (9Z,12Z,15Z,18Z)-tetracosatetraenoyl-CoA (cytosol to peroxisome), encoded by ABCD1.
- acetyl-CoA [cytosol] ⇌ acetyl-CoA [peroxisome]. transport of acetyl-CoA (cytosol to peroxisome), no gene assigned.
- ADP [cytosol] + AMP [peroxisome] ⇌ ADP [peroxisome] + AMP [cytosol]. transport of ADP and AMP (cytosol to peroxisome), encoded by SLC25A17. PMID 12445829, 16756494, 22185573.
- 4(R),8-dimethyl-nonanoyl-CoA [cytosol] ⇌ 4(R),8-dimethyl-nonanoyl-CoA [peroxisome]. transport of 4(R),8-dimethyl-nonanoyl-CoA (cytosol to peroxisome) (EC 1.5.1.10), encoded by SCP2. PMID 1703300.
- 2-methyl-3-oxopropanoate [cytosol] ⇌ 2-methyl-3-oxopropanoate [mitochondria]. transport of 2-methyl-3-oxopropanoate (cytosol to mitochondria), no gene assigned.
- methylmalonate [cytosol] ⇌ methylmalonate [mitochondria]. transport of methylmalonate (cytosol to mitochondria), no gene assigned.
- L-glutamate 5-semialdehyde [cytosol] ⇌ L-glutamate 5-semialdehyde [mitochondria]. transport of L-glutamate 5-semialdehyde (cytosol to mitochondria), no gene assigned.
- sarcosine [cytosol] ⇌ sarcosine [peroxisome]. transport of sarcosine (cytosol to peroxisome), encoded by PXMP2. PMID 19352492. PXMP2 forms a non-selective pore in the peroxisomal membrane; Pxmp2-/- mice keep part of this permeability (PMID:19352492)
- D-lactate [extracellular] + H+ [extracellular] → D-lactate [cytosol] + H+ [cytosol]. transport of D-lactate (cytosol to extracellular), encoded by SLC16A8 or SLC16A6 or SLC16A7 or SLC16A3 or SLC16A1 or SLC16A4 or SLC16A5.
- D-lactate [cytosol] + H+ [cytosol] ⇌ D-lactate [mitochondria] + H+ [mitochondria]. transport of D-lactate (cytosol to mitochondria), encoded by SLC16A1.
- H2O2 [cytosol] ⇌ H2O2 [mitochondria]. transport of H2O2 (cytosol to mitochondria), encoded by AQP8. PMID 22910329.
- H2O2 [cytosol] ⇌ H2O2 [peroxisome]. transport of H2O2 (cytosol to peroxisome), no gene assigned. PMID 31129117, 31672544. No peroxiporin is known in the peroxisomal membrane and PXMP2 is not required; H2O2 crosses it without a known protein (PMID:31129117, human Flp-In T-REx 293 cells).
- 6-phospho-D-gluconate [cytosol] ⇌ 6-phospho-D-gluconate [endoplasmic reticulum]. transport of 6-phospho-D-gluconate (cytosol to endoplasmic reticulum), no gene assigned.
- aminoacetone [mitochondria] → aminoacetone [cytosol]. transport of aminoacetone (cytosol to mitochondria), no gene assigned.
- aminoacetone [extracellular] ⇌ aminoacetone [cytosol]. Assumed Passive Diffusion into Extracellular Space, no gene assigned.